PHAs Metabolism in Pseudomonas putida KT2440
Subsystem of iJN1463_naringenin_mod (SBGlab/introduccion_a_FLYCOP), a genome-scale metabolic model of Pseudomonas putida KT2440. It holds 150 reactions and 11 genes.
The model file names no subsystems; reactions are grouped by the subsystem or pathway that their identifiers have in BiGG, VMH, KEGG or MetaCyc, so a group may be only a fragment of its pathway.

reaction | equation | compartment | EC | gene rule | PMID
3HAACOAT100: 3 Hydroxyacyl ACPCoA Transacylase | (R)-3-Hydroxydecanoyl-[acyl-carrier protein] + Coenzyme A <-> (R)-Hydroxydecanoyl-CoA + Acyl carrier protein | cytosol | - | PP_1408 | -
3HAACOAT120: 3 Hydroxyacyl ACPCoA Transacylase | (R)-3-Hydroxydodecanoyl-[acyl-carrier protein] + Coenzyme A <-> (R)-3-Hydroxydodecanoyl-CoA + Acyl carrier protein | cytosol | - | PP_1408 | -
3HAACOAT121: 3 Hydroxyacyl ACPCoA Transacylase | (R)-3-hydroxy-cis-dodec-5-enoyl-[acyl-carrier protein] + Coenzyme A <-> (R)-Hydroxydodecanoyl-5-en-CoA + Acyl carrier protein | cytosol | - | PP_1408 | -
3HAACOAT140: 3 Hydroxyacyl ACPCoA Transacylase | (R)-3-Hydroxytetradecanoyl-[acyl-carrier protein] + Coenzyme A <-> Acyl carrier protein + (R)-3-hydroxytetradecanoyl-coa | cytosol | - | PP_1408 | -
3HAACOAT141: 3 Hydroxyacyl ACPCoA Transacylase | (R)-3-hydroxy-cis-myristol-7-eoyl-[acyl-carrier protein] + Coenzyme A <-> (R)-3-hydroxy-cis-myristol-7-eoyl-CoA + Acyl carrier protein | cytosol | - | PP_1408 | -
3HAACOAT60: 3 Hydroxyacyl ACPCoA Transacylase | (R)-3-Hydroxyhexanoyl-[acyl-carrier protein] + Coenzyme A <-> (R)-Hydroxyhexanoyl-CoA + Acyl carrier protein | cytosol | - | PP_1408 | -
3HAACOAT80: 3 Hydroxyacyl ACPCoA Transacylase | (R)-3-Hydroxyoctanoyl-[acyl-carrier protein] + Coenzyme A <-> Acyl carrier protein + (R)-Hydroxyoctanoyl-CoA | cytosol | - | PP_1408 | -
PHAP2C80: Poly  3 hydroxyalkanoate  polymerase | Pre existent Polyhydroxyalkanoate granule + (R)-Hydroxyoctanoyl-CoA -> C80 Medium chain length aliphatic Polyhydroxyalkanoate + Coenzyme A | cytosol | - | PP_5003 or PP_5005 | -
PHADPC80: Poly 3 hydroxyalkanoate depolymerase  C80 | C80 Medium chain length aliphatic Polyhydroxyalkanoate + H2O -> Pre existent Polyhydroxyalkanoate granule + 3 hydroxyoctanoic acid + H+ | cytosol | - | PP_5004 | -
PHAP2C100: Poly  3 hydroxyalkanoate  polymerase | Pre existent Polyhydroxyalkanoate granule + (R)-Hydroxydecanoyl-CoA -> C100 Medium chain length aliphatic Polyhydroxyalkanote + Coenzyme A | cytosol | - | PP_5003 or PP_5005 | -
PHADPC100: Poly 3 hydroxyalkanoate depolymerase  C100 | C100 Medium chain length aliphatic Polyhydroxyalkanote + H2O -> Pre existent Polyhydroxyalkanoate granule + 3 hydroxydecanoic acid + H+ | cytosol | - | PP_5004 | -
PHAP2C101: Poly  3 hydroxyalkanoate  polymerase | Pre existent Polyhydroxyalkanoate granule + 3 Hydroxy 4Z decenoyl CoA -> C101 Medium chain length aliphatic Polyhydroxyalkanote + Coenzyme A | cytosol | - | PP_5003 or PP_5005 | -
PHADPC101: Poly 3 hydroxyalkanoate depolymerase  C101 | C101 Medium chain length aliphatic Polyhydroxyalkanote + H2O -> Pre existent Polyhydroxyalkanoate granule + 3 Hydroxy 4Z decenic acid + H+ | cytosol | - | PP_5004 | -
PHAP2C120: Poly  3 hydroxyalkanoate  polymerase | Pre existent Polyhydroxyalkanoate granule + (R)-3-Hydroxydodecanoyl-CoA -> C120 Medium chain length Polyhydroxyalkanoate + Coenzyme A | cytosol | - | PP_5003 | -
PHADPC120: Poly 3 hydroxyalkanoate depolymerase  C120 | C120 Medium chain length Polyhydroxyalkanoate + H2O -> Pre existent Polyhydroxyalkanoate granule + 3 Hydroxydodecanoic acid + H+ | cytosol | - | PP_5004 | -
PHAP2C121: Poly  3 hydroxyalkanoate  polymerase | Pre existent Polyhydroxyalkanoate granule + (R)-Hydroxydodecanoyl-5-en-CoA -> C121 Medium chain length Polylydroxyalkanoate + Coenzyme A | cytosol | - | PP_5003 | -
PHADPC121: Poly 3 hydroxyalkanoate depolymerase  C121 | C121 Medium chain length Polylydroxyalkanoate + H2O -> Pre existent Polyhydroxyalkanoate granule + 3 Hydroxydodecanoic 5 en acid + H+ | cytosol | - | PP_5004 | -
PHAP2C121d6: Poly  3 hydroxyalkanoate  polymerase | Pre existent Polyhydroxyalkanoate granule + 3 hydroxy 6Z dodedecenyl CoA -> C121d5 Medium chain length Polyhydroxyalkanoate + Coenzyme A | cytosol | - | PP_5003 | -
PHADPC121d6: Poly 3 hydroxyalkanoate depolymerase  C121d6 | C121d5 Medium chain length Polyhydroxyalkanoate + H2O -> Pre existent Polyhydroxyalkanoate granule + 3 Hydroxydodecanoic 6 en acid + H+ | cytosol | - | PP_5004 | -
PHAP2C140: Poly  3 hydroxyalkanoate  polymerase | Pre existent Polyhydroxyalkanoate granule + (R)-3-hydroxytetradecanoyl-coa -> C140 Medium chain length Polylydroxyalkanoate + Coenzyme A | cytosol | - | PP_5003 | -
PHADPC140: Poly 3 hydroxyalkanoate depolymerase  C140 | C140 Medium chain length Polylydroxyalkanoate + H2O -> 3 Hydroxytetradecanoic acid + Pre existent Polyhydroxyalkanoate granule + H+ | cytosol | - | PP_5004 | -
PHAP2C141: Poly  3 hydroxyalkanoate  polymerase | Pre existent Polyhydroxyalkanoate granule + (R)-3-hydroxy-cis-myristol-7-eoyl-CoA -> C141 Medium chain length Polyhydroxyalkanoate + Coenzyme A | cytosol | - | PP_5003 | -
PHADPC141: Poly 3 hydroxyalkanoate depolymerase  C141 | C141 Medium chain length Polyhydroxyalkanoate + H2O -> Pre existent Polyhydroxyalkanoate granule + 3 hydroxy cis myristol 7 en + H+ | cytosol | - | PP_5004 | -
PHAP2C141d5: Poly  3 hydroxyalkanoate  polymerase | 3 hydroxy 5Z tetradecenyl CoA + Pre existent Polyhydroxyalkanoate granule -> C141 Medium chain length Polyhydroxyalkanoate cis 5 + Coenzyme A | cytosol | - | PP_5003 | -
PHADPC141d5: Poly 3 hydroxyalkanoate depolymerase  C141 | C141 Medium chain length Polyhydroxyalkanoate cis 5 + H2O -> 3 hydroxy 5Z tetradecenic acid + Pre existent Polyhydroxyalkanoate granule + H+ | cytosol | - | PP_5004 | -
PHAP2C142: Poly  3 hydroxyalkanoate  polymerase | 3 hydroxy 5Z 8Z tetradecedienyl CoA + Pre existent Polyhydroxyalkanoate granule -> C142 Medium chain length Polyhydroxyalkanoate + Coenzyme A | cytosol | - | PP_5003 | -
PHADPC142: Poly 3 hydroxyalkanoate depolymerase  C142 | C142 Medium chain length Polyhydroxyalkanoate + H2O -> 3 hydroxy 5Z 8Z tetradecedienic acid + Pre existent Polyhydroxyalkanoate granule + H+ | cytosol | - | PP_5004 | -
PHAP2C60: Poly  3 hydroxyalkanoate  polymerase | Pre existent Polyhydroxyalkanoate granule + (R)-Hydroxyhexanoyl-CoA -> C60 Medium chain length aliphatic Polyhydroxyalkanoate + Coenzyme A | cytosol | - | PP_5003 or PP_5005 | -
PHADPC60: Poly 3 hydroxyalkanoate depolymerase  C60 | C60 Medium chain length aliphatic Polyhydroxyalkanoate + H2O -> Pre existent Polyhydroxyalkanoate granule + 3 hydroxyhexanoic acid + H+ | cytosol | - | PP_5004 | -
PHAPC40: Poly  3 hydroxyalkanoate  polymerase  R 3 Hydroxybutanoyl CoA | (R)-3-Hydroxybutyryl-CoA + Pre existent Polyhydroxyalkanoate granule -> C40 Medium chain length aliphatic Polyhydroxyalcanoate + Coenzyme A | cytosol | - | PP_5003 or PP_5005 | -
PHADPC40: Poly 3 hydroxyalkanoate depolymerase  C40 | C40 Medium chain length aliphatic Polyhydroxyalcanoate + H2O -> Pre existent Polyhydroxyalkanoate granule + (R)-3-Hydroxybutanoate + H+ | cytosol | - | PP_5004 | -
PHAPC50: Poly  3 hydroxyalkanoate  polymerase  R 3 Hydroxypentanoyl CoA | 3 Hydroxpypentoyl CoA + Pre existent Polyhydroxyalkanoate granule -> C50 Medium chain length aliphatic Polyhydroxyalkanoate + Coenzyme A | cytosol | - | PP_5005 or PP_5003 | -
PHADPC50: Poly 3 hydroxyalkanoate depolymerase  C50 | C50 Medium chain length aliphatic Polyhydroxyalkanoate + H2O -> Pre existent Polyhydroxyalkanoate granule + 3 Hydroxypentanoic acid + H+ | cytosol | - | PP_5004 | -
PHAPC70: Poly  3 hydroxyalkanoate  polymerase  R 3 Hydroxyheptanoyl CoA | Pre existent Polyhydroxyalkanoate granule + 3 Hydroxyheptanoyl CoA -> C70 Medium chain length aliphatic Polyhydroxyalkanoate + Coenzyme A | cytosol | - | PP_5005 or PP_5003 | -
PHADPC70: Poly 3 hydroxyalkanoate depolymerase  C70 | C70 Medium chain length aliphatic Polyhydroxyalkanoate + H2O -> Pre existent Polyhydroxyalkanoate granule + 3 hydroxyheptanoic acid + H+ | cytosol | - | PP_5004 | -
PHAPC90: Poly  3 hydroxyalkanoate  polymerase  R 3 Hydroxynonanoyl CoA | Pre existent Polyhydroxyalkanoate granule + 3 Hydroxynonanoyl CoA -> C90 Medium chain length aliphatic Polyhydroxyalkanoate + Coenzyme A | cytosol | - | PP_5005 or PP_5003 | -
PHADPC90: Poly 3 hydroxyalkanoate depolymerase  C90 | C90 Medium chain length aliphatic Polyhydroxyalkanoate + H2O -> Pre existent Polyhydroxyalkanoate granule + 3 hydroxynonanoic acid + H+ | cytosol | - | PP_5004 | -
PHAPCP100: Poly  3 hydroxyalkanoate  polymerase  R 3 Hydroxyphenyldecanoyl CoA | Pre existent Polyhydroxyalkanoate granule + 3 Hydroxyphenyldecanoyl CoA -> C100 Medium chain length phenyl Polyhydroxyalkanoate + Coenzyme A | cytosol | - | PP_5003 | -
PHADPCP100: Poly 3 hydroxyalkanoate depolymerase  Phenyl C100 | C100 Medium chain length phenyl Polyhydroxyalkanoate + H2O -> Pre existent Polyhydroxyalkanoate granule + 3 Hydroxy 10 phenyldecanoic acid + H+ | cytosol | - | PP_5004 | -
PHAPCP40: Poly  3 hydroxyalkanoate  polymerase  R 3 Hydroxyphenylbutyryl CoA | Pre existent Polyhydroxyalkanoate granule + 3 Hydroxyphenylbutanoyl CoA -> C40 Medium chain length phenyl Polyhydroxyalkanoate + Coenzyme A | cytosol | - | PP_5003 | -
PHADPCP40: Poly 3 hydroxyalkanoate depolymerase  Phenyl C40 | C40 Medium chain length phenyl Polyhydroxyalkanoate + H2O -> Pre existent Polyhydroxyalkanoate granule + 3 Hydroxyphenylbutanoic acid + H+ | cytosol | - | PP_5004 | -
PHAPCP50: Poly  3 hydroxyalkanoate  polymerase  R 3 Hydroxyphenylpentanoyl CoA | Pre existent Polyhydroxyalkanoate granule + 3 Hydroxyphenylpentanoyl CoA -> C50 Medium chaing length phenyl Polyhydroxyalkanoate + Coenzyme A | cytosol | - | PP_5005 or PP_5003 | -
PHADPCP50: Poly 3 hydroxyalkanoate depolymerase  Phenyl C50 | C50 Medium chaing length phenyl Polyhydroxyalkanoate + H2O -> Pre existent Polyhydroxyalkanoate granule + 3 Hydroxy 5 phenylpentanoic acic + H+ | cytosol | - | PP_5004 | -
PHAPCP60: Poly  3 hydroxyalkanoate  polymerase  R 3 Hydroxyphenylhexanoyl CoA | Pre existent Polyhydroxyalkanoate granule + 3 Hydroxyphenylhexanoyl CoA -> C60 Medium chaing length phenyl Polyhydroxyalkanoate + Coenzyme A | cytosol | - | PP_5003 | -
PHADPCP60: Poly 3 hydroxyalkanoate depolymerase  Phenyl C60 | C60 Medium chaing length phenyl Polyhydroxyalkanoate + H2O -> Pre existent Polyhydroxyalkanoate granule + 3 Hydroxy 6 phenylhexanoic acid + H+ | cytosol | - | PP_5004 | -
PHAPCP70: Poly  3 hydroxyalkanoate  polymerase  R 3 Hydroxyphenylheptanoyl CoA | Pre existent Polyhydroxyalkanoate granule + 3 Hydroxyphenylheptanoyl CoA -> C70 Medium chain length phenyl Polyhydroxyalkanoate + Coenzyme A | cytosol | - | PP_5003 | -
PHADPCP70: Poly 3 hydroxyalkanoate depolymerase  Phenyl C70 | C70 Medium chain length phenyl Polyhydroxyalkanoate + H2O -> Pre existent Polyhydroxyalkanoate granule + 3 Hydroxy 7 phenylheptanoic acid + H+ | cytosol | - | PP_5004 | -
PHAPCP80: Poly  3 hydroxyalkanoate  polymerase  R 3 Hydroxyphenyloctanoyl CoA | Pre existent Polyhydroxyalkanoate granule + 3 Hydroxyphenyloctanoyl CoA -> C80 Medium chain length phenyl Polyhydroxyalkanoate + Coenzyme A | cytosol | - | PP_5003 | -
PHADPCP80: Poly 3 hydroxyalkanoate depolymerase  Phenyl C80 | C80 Medium chain length phenyl Polyhydroxyalkanoate + H2O -> Pre existent Polyhydroxyalkanoate granule + 3 Hydroxy 8 phenyloctanoic acid + H+ | cytosol | - | PP_5004 | -
PHAPCP90: Poly  3 hydroxyalkanoate  polymerase  R 3 Hydroxyphenylnonanoyl CoA | Pre existent Polyhydroxyalkanoate granule + 3 Hydroxyphenylnonanoyl CoA -> C90 Medium chain length phenyl Polyhydroxyalkanoate + Coenzyme A | cytosol | - | PP_5003 | -
PHADPCP90: Poly 3 hydroxyalkanoate depolymerase  Phenyl C90 | C90 Medium chain length phenyl Polyhydroxyalkanoate + H2O -> Pre existent Polyhydroxyalkanoate granule + 3 Hydroxy 9 phenylnonanoic acid + H+ | cytosol | - | PP_5004 | -
PHAPCT40: Poly  3 hydroxyalkanoate  polymerase  R 3 Hydroxyacetylthiobutanoyl CoA | Pre existent Polyhydroxyalkanoate granule + 3 Hydroxy 4 acetylthiobutanyl CoA -> C40 Medium chain length acetylthio Polyhydroxyalkanoate + Coenzyme A | cytosol | - | PP_5003 or PP_5005 | -
PHADPCT40: Poly 3 hydroxyalkanoate depolymerase  Acetylthio C40 | C40 Medium chain length acetylthio Polyhydroxyalkanoate + H2O -> Pre existent Polyhydroxyalkanoate granule + 3 Hydroxy 4 acetylthiobutanoic acid + H+ | cytosol | - | PP_5004 | -
PHAPCT60: Poly  3 hydroxyalkanoate  polymerase  R 3 Hydroxyacetylthiohexanoyl CoA | Pre existent Polyhydroxyalkanoate granule + 3 Hydroxy 6 acetylthiohexanoyl CoA -> C60 Medium chain length acetylthio Polyhydroxyalkanoate + Coenzyme A | cytosol | - | PP_5003 or PP_5005 | -
PHADPCT60: Poly 3 hydroxyalkanoate depolymerase  Acetylthio C60 | C60 Medium chain length acetylthio Polyhydroxyalkanoate + H2O -> Pre existent Polyhydroxyalkanoate granule + 3 Hydroxy 6acetylthiohexanoic acid + H+ | cytosol | - | PP_5004 | -
ACSPHACT60: R 3 Hydroxyacid Acyl CoA Synthetase  Acetylthio C60 | 3 Hydroxy 6acetylthiohexanoic acid + ATP + Coenzyme A -> 3 Hydroxy 6 acetylthiohexanoyl CoA + AMP + Diphosphate | cytosol | - | PP_4549 or PP_4550 | -
RECOAH19: 3 hydroxyacyl Coa dehydratase   3R  3 hydroxy 6 acetylthiohexanoyl CoA | 3 Hydroxy 6 acetylthiohexanoyl CoA <-> 6 acetylthiohex 2 enoyl CoA + H2O | cytosol | - | PP_4817 or PP_4552 | -
RHACOAET60: R hydroxy acetylthio acyl CoA thioesterase  Acetylthio C60 | 3 Hydroxy 6 acetylthiohexanoyl CoA + H2O -> 3 Hydroxy 6acetylthiohexanoic acid + Coenzyme A + H+ | cytosol | - | PP_4762 | -
RHACOART60: R  Hydroxyacyl CoANADP oxidoreductase | 3 Oxo 6 acetylthiohexanoyl CoA + H+ + Nicotinamide adenine dinucleotide phosphate - reduced <-> 3 Hydroxy 6 acetylthiohexanoyl CoA + Nicotinamide adenine dinucleotide phosphate | cytosol | - | PP_1914 | -
ACSPHACT40: R 3 Hydroxyacid Acyl CoA Synthetase  Acetylthio C40 | 3 Hydroxy 4 acetylthiobutanoic acid + ATP + Coenzyme A -> 3 Hydroxy 4 acetylthiobutanyl CoA + AMP + Diphosphate | cytosol | - | PP_4549 or PP_4550 | -
RECOAH20: 3 hydroxyacyl Coa dehydratase   3R  3 hydroxy 4 acetylthiobutanoyl CoA | 3 Hydroxy 4 acetylthiobutanyl CoA <-> 4 acetylthiobut 2 enoyl CoA + H2O | cytosol | - | PP_4817 | -
RHACOAET40: R hydroxy acetylthio acyl CoA thioesterase  Acetylthio C40 | 3 Hydroxy 4 acetylthiobutanyl CoA + H2O -> 3 Hydroxy 4 acetylthiobutanoic acid + Coenzyme A + H+ | cytosol | - | PP_4762 | -
ACSPHACP90: R 3 Hydroxyacid Acyl CoA Synthetase  Phenyl C90 | 3 Hydroxy 9 phenylnonanoic acid + ATP + Coenzyme A -> 3 Hydroxyphenylnonanoyl CoA + AMP + Diphosphate | cytosol | - | PP_4549 or PP_4550 | -
RECOAH12: 3 hydroxyacyl Coa dehydratase   3R  3 hydroxyphenylnonanoyl CoA | 3 Hydroxyphenylnonanoyl CoA <-> H2O + Phenyl nona 2 enoyl CoA | cytosol | - | PP_4817 or PP_4552 | -
RHACOAEP90: R hydroxy phenyl acyl CoA thioesterase  Phenyl C90 | 3 Hydroxyphenylnonanoyl CoA + H2O -> 3 Hydroxy 9 phenylnonanoic acid + Coenzyme A + H+ | cytosol | - | PP_4762 | -
RHACOARP90: R  Hydroxyacyl CoANADP oxidoreductase | 3 Oxophenylnonanoyl CoA + H+ + Nicotinamide adenine dinucleotide phosphate - reduced <-> 3 Hydroxyphenylnonanoyl CoA + Nicotinamide adenine dinucleotide phosphate | cytosol | - | PP_1914 | -
ACSPHACP80: R 3 Hydroxyacid Acyl CoA Synthetase  Phenyl C80 | 3 Hydroxy 8 phenyloctanoic acid + ATP + Coenzyme A -> 3 Hydroxyphenyloctanoyl CoA + AMP + Diphosphate | cytosol | - | PP_4549 or PP_4550 | -
RECOAH13: 3 hydroxyacyl Coa dehydratase   3R  3 hydroxyphenyloctanoyl CoA | 3 Hydroxyphenyloctanoyl CoA <-> H2O + Phenyl octa 2 enoyl CoA | cytosol | - | PP_4817 or PP_4552 | -
RHACOAEP80: R hydroxy phenyl acyl CoA thioesterase  Phenyl C80 | 3 Hydroxyphenyloctanoyl CoA + H2O -> 3 Hydroxy 8 phenyloctanoic acid + Coenzyme A + H+ | cytosol | - | PP_4762 | -
RHACOARP80: R  Hydroxyacyl CoANADP oxidoreductase | 3 Oxophenyloctanoyl CoA + H+ + Nicotinamide adenine dinucleotide phosphate - reduced <-> 3 Hydroxyphenyloctanoyl CoA + Nicotinamide adenine dinucleotide phosphate | cytosol | - | PP_1914 | -
ACSPHACP70: R 3 Hydroxyacid Acyl CoA Synthetase  Phenyl C70 | 3 Hydroxy 7 phenylheptanoic acid + ATP + Coenzyme A -> 3 Hydroxyphenylheptanoyl CoA + AMP + Diphosphate | cytosol | - | PP_4549 or PP_4550 | -
RECOAH14: 3 hydroxyacyl Coa dehydratase   3R  3 hydroxyphenylheptanoyl CoA | 3 Hydroxyphenylheptanoyl CoA <-> H2O + Phenyl hepta 2 enoyl CoA | cytosol | - | PP_4817 or PP_4552 | -
RHACOAEP70: R hydroxy phenyl acyl CoA thioesterase  Phenyl C70 | 3 Hydroxyphenylheptanoyl CoA + H2O -> 3 Hydroxy 7 phenylheptanoic acid + Coenzyme A + H+ | cytosol | - | PP_4762 | -
RHACOARP70: R  Hydroxyacyl CoANADP oxidoreductase | 3 Oxophenylheptanoyl CoA + H+ + Nicotinamide adenine dinucleotide phosphate - reduced <-> 3 Hydroxyphenylheptanoyl CoA + Nicotinamide adenine dinucleotide phosphate | cytosol | - | PP_1914 | -
ACSPHACP60: R 3 Hydroxyacid Acyl CoA Synthetase  Phenyl C60 | 3 Hydroxy 6 phenylhexanoic acid + ATP + Coenzyme A -> 3 Hydroxyphenylhexanoyl CoA + AMP + Diphosphate | cytosol | - | PP_4549 or PP_4550 | -
RECOAH15: 3 hydroxyacyl Coa dehydratase   3R  3 hydroxyphenylhexanoyl CoA | 3 Hydroxyphenylhexanoyl CoA <-> H2O + Phenyl hexa 2 enoyl CoA | cytosol | - | PP_4817 or PP_4552 | -
RHACOAEP60: R hydroxy phenyl acyl CoA thioesterase  Phenyl C60 | 3 Hydroxyphenylhexanoyl CoA + H2O -> 3 Hydroxy 6 phenylhexanoic acid + Coenzyme A + H+ | cytosol | - | PP_4762 | -
RHACOARP60: R  Hydroxyacyl CoANADP oxidoreductase | 3 Oxophenylhexanoyl CoA + H+ + Nicotinamide adenine dinucleotide phosphate - reduced <-> 3 Hydroxyphenylhexanoyl CoA + Nicotinamide adenine dinucleotide phosphate | cytosol | - | PP_1914 | -
ACSPHACP50: R 3 Hydroxyacid Acyl CoA Synthetase  Phenyl C50 | 3 Hydroxy 5 phenylpentanoic acic + ATP + Coenzyme A -> 3 Hydroxyphenylpentanoyl CoA + AMP + Diphosphate | cytosol | - | PP_4549 or PP_4550 | -
RECOAH16: 3 hydroxyacyl Coa dehydratase   3R  3 hydroxyphenylpentanoyl CoA | 3 Hydroxyphenylpentanoyl CoA <-> H2O + Phenyl pent 2 enoyl CoA | cytosol | - | PP_4817 or PP_4552 | -
RHACOAEP50: R hydroxy phenyl acyl CoA thioesterase  Phenyl C50 | 3 Hydroxyphenylpentanoyl CoA + H2O -> 3 Hydroxy 5 phenylpentanoic acic + Coenzyme A + H+ | cytosol | - | PP_4762 | -
RHACOARP50: R  Hydroxyacyl CoANADP oxidoreductase | 3 Oxophenylpentanoyl CoA + H+ + Nicotinamide adenine dinucleotide phosphate - reduced <-> 3 Hydroxyphenylpentanoyl CoA + Nicotinamide adenine dinucleotide phosphate | cytosol | - | PP_1914 | -
ACSPHACP40: R 3 Hydroxyacid Acyl CoA Synthetase  Phenyl C40 | 3 Hydroxyphenylbutanoic acid + ATP + Coenzyme A -> 3 Hydroxyphenylbutanoyl CoA + AMP + Diphosphate | cytosol | - | PP_4549 or PP_4550 | -
RECOAH17: 3 hydroxyacyl Coa dehydratase   3R  3 hydroxyphenylbutanoyl CoA | 3 Hydroxyphenylbutanoyl CoA <-> H2O + 4 Phenyl but 2 enoyl CoA | cytosol | - | PP_4817 | -
RHACOAEP40: R hydroxy phenyl acyl CoA thioesterase  Phenyl C40 | 3 Hydroxyphenylbutanoyl CoA + H2O -> 3 Hydroxyphenylbutanoic acid + Coenzyme A + H+ | cytosol | - | PP_4762 | -
RHACOARP40: R  Hydroxyacyl CoANADP oxidoreductase | 3 Oxophenylbutanoyl CoA + H+ + Nicotinamide adenine dinucleotide phosphate - reduced <-> 3 Hydroxyphenylbutanoyl CoA + Nicotinamide adenine dinucleotide phosphate | cytosol | - | PP_1914 | -
ACSPHACP100: R 3 Hydroxyacid Acyl CoA Synthetase  Phenyl C100 | 3 Hydroxy 10 phenyldecanoic acid + ATP + Coenzyme A -> 3 Hydroxyphenyldecanoyl CoA + AMP + Diphosphate | cytosol | - | PP_4549 or PP_4550 | -
RECOAH11: 3 hydroxyacyl Coa dehydratase   3R  3 hydroxyphenyldecanoyl CoA | 3 Hydroxyphenyldecanoyl CoA <-> H2O + Phenyl deca 2 enoyl CoA | cytosol | - | PP_4817 | -
RHACOAEP100: R hydroxy phenyl acyl CoA thioesterase  Phenyl C100 | 3 Hydroxyphenyldecanoyl CoA + H2O -> 3 Hydroxy 10 phenyldecanoic acid + Coenzyme A + H+ | cytosol | - | PP_4762 | -
RHACOARP100: R  Hydroxyacyl CoANADP oxidoreductase | 3 Oxophenyldecanoyl CoA + H+ + Nicotinamide adenine dinucleotide phosphate - reduced <-> 3 Hydroxyphenyldecanoyl CoA + Nicotinamide adenine dinucleotide phosphate | cytosol | - | PP_1914 | -
ACSPHAC90: R 3 Hydroxyacid Acyl CoA Synthetase  C90 | 3 hydroxynonanoic acid + ATP + Coenzyme A -> 3 Hydroxynonanoyl CoA + AMP + Diphosphate | cytosol | - | PP_4549 or PP_4550 or PP_0763 | -
RECOAH10: 3 hydroxyacyl Coa dehydratase   3R  3 hydroxynonanoyl CoA | 3 Hydroxynonanoyl CoA <-> H2O + Nona 2 enoyl CoA | cytosol | - | PP_4817 or PP_4552 | -
RHACOAE90: R hydroxy acyl CoA thioesterase  C90 | 3 Hydroxynonanoyl CoA + H2O -> 3 hydroxynonanoic acid + Coenzyme A + H+ | cytosol | - | PP_4762 | -
RHACOAR90: 3R  3 Hydroxyacyl CoANADP oxidoreductase | 3 Oxononanoyl CoA + H+ + Nicotinamide adenine dinucleotide phosphate - reduced <-> 3 Hydroxynonanoyl CoA + Nicotinamide adenine dinucleotide phosphate | cytosol | - | PP_1914 | -
ACSPHAC70: R 3 Hydroxyacid Acyl CoA Synthetase  C70 | 3 hydroxyheptanoic acid + ATP + Coenzyme A -> 3 Hydroxyheptanoyl CoA + AMP + Diphosphate | cytosol | - | PP_4549 or PP_4550 or PP_0763 | -
RECOAH9: 3 hydroxyacyl Coa dehydratase   3R  3 hydroxyheptanoyl CoA | 3 Hydroxyheptanoyl CoA <-> H2O + Hep 2 enoyl CoA | cytosol | - | PP_4817 or PP_4552 | -
RHACOAE70: R hydroxy acyl CoA thioesterase  C70 | 3 Hydroxyheptanoyl CoA + H2O -> 3 hydroxyheptanoic acid + Coenzyme A + H+ | cytosol | - | PP_4762 | -
RHACOAR70: 3R  3 Hydroxyacyl CoANADP oxidoreductase | 3 oxoheptanoyl CoA + H+ + Nicotinamide adenine dinucleotide phosphate - reduced <-> 3 Hydroxyheptanoyl CoA + Nicotinamide adenine dinucleotide phosphate | cytosol | - | PP_1914 | -
ACSPHAC50: R 3 Hydroxyacid Acyl CoA Synthetase  C50 | 3 Hydroxypentanoic acid + ATP + Coenzyme A -> 3 Hydroxpypentoyl CoA + AMP + Diphosphate | cytosol | - | PP_4549 or PP_4550 or PP_0763 | -
RECOAH8: 3 hydroxyacyl Coa dehydratase   3R  3 hydroxypentanoyl CoA | 3 Hydroxpypentoyl CoA <-> H2O + Pent-2-enoyl-CoA | cytosol | - | PP_4817 or PP_4552 | -
RHACOAE50: R hydroxy acyl CoA thioesterase  C50 | 3 Hydroxpypentoyl CoA + H2O -> 3 Hydroxypentanoic acid + Coenzyme A + H+ | cytosol | - | PP_4762 | -
ACSPHAC40: R 3 Hydroxyacid Acyl CoA Synthetase  C40 | ATP + (R)-3-Hydroxybutanoate + Coenzyme A -> (R)-3-Hydroxybutyryl-CoA + AMP + Diphosphate | cytosol | - | PP_4549 or PP_4550 or PP_0763 | -
ACSPHAC60: R 3 Hydroxyacid Acyl CoA Synthetase  C60 | 3 hydroxyhexanoic acid + ATP + Coenzyme A -> (R)-Hydroxyhexanoyl-CoA + AMP + Diphosphate | cytosol | - | PP_4549 or PP_4550 or PP_0763 | -
RECOAH2: 3 hydroxyacyl Coa dehydratase   3R  3 hydroxyhexanoyl CoA | (R)-Hydroxyhexanoyl-CoA <-> H2O + Trans-Hex-2-enoyl-CoA | cytosol | - | PP_4552 or PP_4817 | -
RHACOAE60: R hydroxy acyl CoA thioesterase  C60 | (R)-Hydroxyhexanoyl-CoA + H2O -> 3 hydroxyhexanoic acid + Coenzyme A + H+ | cytosol | - | PP_4762 | -
RHACOAR60: 3R  3 Hydroxyacyl CoANADP oxidoreductase | 3-Oxohexanoyl-CoA + H+ + Nicotinamide adenine dinucleotide phosphate - reduced <-> (R)-Hydroxyhexanoyl-CoA + Nicotinamide adenine dinucleotide phosphate | cytosol | 1.1.1.36 | PP_1914 | -
ACSPHAC142: R 3 Hydroxyacid Acyl CoA Synthetase  C142 | 3 hydroxy 5Z 8Z tetradecedienic acid + ATP + Coenzyme A -> 3 hydroxy 5Z 8Z tetradecedienyl CoA + AMP + Diphosphate | cytosol | - | PP_4549 or PP_4550 or PP_0763 | -
RECOAH24: 3 hydroxyacyl Coa dehydratase   3R  3 hydroxy 5Z 8Z  tetradecedienyl CoA | 3 hydroxy 5Z 8Z tetradecedienyl CoA <-> H2O + Trans cis cis tetradec 2 5 8 trienoyl CoA | cytosol | - | PP_4817 | -
RHACOAE142: R hydroxy acyl CoA thioesterase  C142 | 3 hydroxy 5Z 8Z tetradecedienyl CoA + H2O -> 3 hydroxy 5Z 8Z tetradecedienic acid + Coenzyme A + H+ | cytosol | - | PP_4762 | -
RHACOAR142: R  Hydroxyacyl CoANADP oxidoreductase | 3 oxo 5Z 8Z tetradec dienyl CoA + H+ + Nicotinamide adenine dinucleotide phosphate - reduced <-> 3 hydroxy 5Z 8Z tetradecedienyl CoA + Nicotinamide adenine dinucleotide phosphate | cytosol | - | PP_1914 | -
ACSPHAC141d5: R 3 Hydroxyacid Acyl CoA Synthetase  C141 | 3 hydroxy 5Z tetradecenic acid + ATP + Coenzyme A -> 3 hydroxy 5Z tetradecenyl CoA + AMP + Diphosphate | cytosol | - | PP_4549 or PP_4550 or PP_0763 | -
RECOAH23: 3 hydroxyacyl Coa dehydratase   3R  3 hydroxy  5Z  tetradecenyl CoA | 3 hydroxy 5Z tetradecenyl CoA <-> H2O + Trans cis tetradeca 2 5 dienoyl CoA | cytosol | - | PP_4817 | -
RHACOAE141d5: R hydroxy acyl CoA thioesterase  C141 | 3 hydroxy 5Z tetradecenyl CoA + H2O -> 3 hydroxy 5Z tetradecenic acid + Coenzyme A + H+ | cytosol | - | PP_4762 | -
RHACOAR141d5: R  Hydroxyacyl CoANADP oxidoreductase | 3 oxo 5Z tetradecenyl CoA + H+ + Nicotinamide adenine dinucleotide phosphate - reduced <-> 3 hydroxy 5Z tetradecenyl CoA + Nicotinamide adenine dinucleotide phosphate | cytosol | - | PP_1914 | -
ACSPHAC141: R 3 Hydroxyacid Acyl CoA Synthetase  C141 | 3 hydroxy cis myristol 7 en + ATP + Coenzyme A -> (R)-3-hydroxy-cis-myristol-7-eoyl-CoA + AMP + Diphosphate | cytosol | - | PP_4549 or PP_4550 or PP_0763 | -
RECOAH21: 3 hydroxyacyl Coa dehydratase   3R  3 hydroxy  7Z  tetradecenyl CoA | (R)-3-hydroxy-cis-myristol-7-eoyl-CoA <-> H2O + Trans cis tetradeca 2 7 dienoyl CoA | cytosol | - | PP_4817 | -
RHACOAE141: R hydroxy acyl CoA thioesterase  C141 | (R)-3-hydroxy-cis-myristol-7-eoyl-CoA + H2O -> 3 hydroxy cis myristol 7 en + Coenzyme A + H+ | cytosol | - | PP_4762 | -
RHACOAR141d7: R  Hydroxyacyl CoANADP oxidoreductase | 3 oxo 7Z tetradecenyl CoA + H+ + Nicotinamide adenine dinucleotide phosphate - reduced <-> (R)-3-hydroxy-cis-myristol-7-eoyl-CoA + Nicotinamide adenine dinucleotide phosphate | cytosol | - | PP_1914 | -
ACSPHAC140: R 3 Hydroxyacid Acyl CoA Synthetase  C140 | 3 Hydroxytetradecanoic acid + ATP + Coenzyme A -> (R)-3-hydroxytetradecanoyl-coa + AMP + Diphosphate | cytosol | - | PP_4549 or PP_4550 or PP_0763 | -
RECOAH6: 3 hydroxyacyl Coa dehydratase   3R  3 hydroxytetradecanoyl CoA | (R)-3-hydroxytetradecanoyl-coa <-> H2O + Trans-Tetradec-2-enoyl-CoA | cytosol | - | PP_4817 | -
RHACOAE140: R hydroxy acyl CoA thioesterase  C140 | (R)-3-hydroxytetradecanoyl-coa + H2O -> 3 Hydroxytetradecanoic acid + Coenzyme A + H+ | cytosol | - | PP_4762 | -
RHACOAR140: 3R  3 Hydroxyacyl CoANADP oxidoreductase | 3-Oxotetradecanoyl-CoA + H+ + Nicotinamide adenine dinucleotide phosphate - reduced <-> (R)-3-hydroxytetradecanoyl-coa + Nicotinamide adenine dinucleotide phosphate | cytosol | 1.1.1.36 | PP_1914 | -
ACSPHAC121d6: R 3 Hydroxyacid Acyl CoA Synthetase  C121d6 | 3 Hydroxydodecanoic 6 en acid + ATP + Coenzyme A -> 3 hydroxy 6Z dodedecenyl CoA + AMP + Diphosphate | cytosol | - | PP_4549 or PP_4550 or PP_0763 | -
RECOAH25: 3 hydroxyacyl Coa dehydratase   R  3 hydroxy  6Z  dodedecenyl CoA | 3 hydroxy 6Z dodedecenyl CoA <-> Trans cis dodedec 2 6 dienoyl CoA + H2O | cytosol | - | PP_4817 | -
RHACOAE121d6: R hydroxy acyl CoA thioesterase  C121d6 | 3 hydroxy 6Z dodedecenyl CoA + H2O -> 3 Hydroxydodecanoic 6 en acid + Coenzyme A + H+ | cytosol | - | PP_4762 | -
RHACOAR121d6: R  Hydroxyacyl CoANADP oxidoreductase | 3 oxo 6Z dodedecenyl CoA + H+ + Nicotinamide adenine dinucleotide phosphate - reduced <-> 3 hydroxy 6Z dodedecenyl CoA + Nicotinamide adenine dinucleotide phosphate | cytosol | - | PP_1914 | -
ACSPHAC121: R 3 Hydroxyacid Acyl CoA Synthetase  C121 | 3 Hydroxydodecanoic 5 en acid + ATP + Coenzyme A -> (R)-Hydroxydodecanoyl-5-en-CoA + AMP + Diphosphate | cytosol | - | PP_4549 or PP_4550 or PP_0763 | -
RECOAH22: 3 hydroxyacyl Coa dehydratase   3R  3 hydroxy  5Z  dodedecenyl CoA | (R)-Hydroxydodecanoyl-5-en-CoA <-> Trans cis dodedeca 2 5 dienoyl CoA + H2O | cytosol | - | PP_4817 | -
RHACOAE121: R hydroxy acyl CoA thioesterase  C121 | (R)-Hydroxydodecanoyl-5-en-CoA + H2O -> 3 Hydroxydodecanoic 5 en acid + Coenzyme A + H+ | cytosol | - | PP_4762 | -
RHACOAR121d5: R  Hydroxyacyl CoANADP oxidoreductase | 3 oxo 5Z dodedecenyl CoA + H+ + Nicotinamide adenine dinucleotide phosphate - reduced <-> (R)-Hydroxydodecanoyl-5-en-CoA + Nicotinamide adenine dinucleotide phosphate | cytosol | - | PP_1914 | -
ACSPHAC120: R 3 Hydroxyacid Acyl CoA Synthetase  C120 | 3 Hydroxydodecanoic acid + ATP + Coenzyme A -> (R)-3-Hydroxydodecanoyl-CoA + AMP + Diphosphate | cytosol | - | PP_4549 or PP_4550 or PP_0763 | -
RECOAH5: 3 hydroxyacyl Coa dehydratase   3R  3 hydroxydodecanoyl CoA | (R)-3-Hydroxydodecanoyl-CoA <-> Trans-Dodec-2-enoyl-CoA + H2O | cytosol | - | PP_4817 | -
RHACOAE120: R hydroxy acyl CoA thioesterase  C120 | (R)-3-Hydroxydodecanoyl-CoA + H2O -> 3 Hydroxydodecanoic acid + Coenzyme A + H+ | cytosol | - | PP_4762 | -
RHACOAR120: R  Hydroxyacyl CoANADP oxidoreductase | 3-Oxododecanoyl-CoA + H+ + Nicotinamide adenine dinucleotide phosphate - reduced <-> (R)-3-Hydroxydodecanoyl-CoA + Nicotinamide adenine dinucleotide phosphate | cytosol | - | PP_1914 | -
ACSPHAC101: R 3 Hydroxyacid Acyl CoA Synthetase  C101 | 3 Hydroxy 4Z decenic acid + ATP + Coenzyme A -> 3 Hydroxy 4Z decenoyl CoA + AMP + Diphosphate | cytosol | - | PP_4549 or PP_4550 or PP_0763 | -
RECOAH26: 3 hydroxyacyl Coa dehydratase   R  3 hydroxy  4Z  decenyl CoA | 3 Hydroxy 4Z decenoyl CoA <-> 2 trans 4 cis decadienoyl CoA + H2O | cytosol | - | PP_4817 | -
RHACOAEP101: R hydroxy phenyl acyl CoA thioesterase  C101 | 3 Hydroxy 4Z decenoyl CoA + H2O -> 3 Hydroxy 4Z decenic acid + Coenzyme A + H+ | cytosol | - | PP_4762 | -
RHACOAR101: 3R  3 Hydroxyacyl CoANADP oxidoreductase | 3 oxo 4Z decenoyl CoA + H+ + Nicotinamide adenine dinucleotide phosphate - reduced <-> 3 Hydroxy 4Z decenoyl CoA + Nicotinamide adenine dinucleotide phosphate | cytosol | - | PP_1914 | -
ACSPHAC100: R 3 Hydroxyacid Acyl CoA Synthetase  C100 | 3 hydroxydecanoic acid + ATP + Coenzyme A -> (R)-Hydroxydecanoyl-CoA + AMP + Diphosphate | cytosol | - | PP_4549 or PP_4550 or PP_0763 | -
RECOAH4: 3 hydroxyacyl Coa dehydratase   3R  3 hydroxydecanoyl CoA | (R)-Hydroxydecanoyl-CoA <-> Trans-Dec-2-enoyl-CoA + H2O | cytosol | - | PP_4817 | -
RHACOAE100: R hydroxy acyl CoA thioesterase  C100 | (R)-Hydroxydecanoyl-CoA + H2O -> 3 hydroxydecanoic acid + Coenzyme A + H+ | cytosol | - | PP_4762 | -
RHACOAR100: 3R  3 Hydroxyacyl CoANADP oxidoreductase | 3-Oxodecanoyl-CoA + H+ + Nicotinamide adenine dinucleotide phosphate - reduced <-> (R)-Hydroxydecanoyl-CoA + Nicotinamide adenine dinucleotide phosphate | cytosol | 1.1.1.36 | PP_1914 | -
ACSPHAC80: R 3 Hydroxyacid Acyl CoA Synthetase  C80 | 3 hydroxyoctanoic acid + ATP + Coenzyme A -> (R)-Hydroxyoctanoyl-CoA + AMP + Diphosphate | cytosol | - | PP_4549 or PP_4550 or PP_0763 | -
RECOAH3: 3 hydroxyacyl Coa dehydratase   3R  3 hydroxyoctanoyl CoA | (R)-Hydroxyoctanoyl-CoA <-> H2O + Trans-Oct-2-enoyl-CoA | cytosol | - | PP_4552 or PP_4817 | -
RHACOAE80: R hydroxy acyl CoA thioesterase  C80 | (R)-Hydroxyoctanoyl-CoA + H2O -> 3 hydroxyoctanoic acid + Coenzyme A + H+ | cytosol | - | PP_4762 | -
RHACOAR80: 3R  3 Hydroxyacyl CoANADP oxidoreductase | 3-Oxooctanoyl-CoA + H+ + Nicotinamide adenine dinucleotide phosphate - reduced <-> (R)-Hydroxyoctanoyl-CoA + Nicotinamide adenine dinucleotide phosphate | cytosol | 1.1.1.36 | PP_1914 | -
HATBH: 3 Hydroxy 4 Acetylthiobutanoyl CoA Hydrolase | 3 Hydroxy 4 acetylthiobutanyl CoA + H2O -> 3 Hydroxy 4 acetylthiobutanoic acid + Coenzyme A + H+ | cytosol | - | PP_4762 | -
ACSPHAC160: R 3 Hydroxyacid Acyl CoA Synthetase  C160 | 3 Hydroxyhexadecanoic acid + ATP + Coenzyme A -> 3 Hydroxyhexadecanoyl CoA + AMP + Diphosphate | cytosol | - | PP_0763 or PP_4549 or PP_4550 | -
RECOAH7: 3 hydroxyacyl Coa dehydratase   3R  3 hydroxyhexadecanoyl CoA | 3 Hydroxyhexadecanoyl CoA <-> H2O + Trans-Hexadec-2-enoyl-CoA | cytosol | - | PP_4817 | -
RHACOAE160: R hydroxy acyl CoA thioesterase  C160 | 3 Hydroxyhexadecanoyl CoA + H2O -> 3 Hydroxyhexadecanoic acid + Coenzyme A + H+ | cytosol | - | PP_4762 | -